AGORA2 Campylobacter coli 111 3: Vitamin B2 metabolism
Organism: Campylobacter coli 111 3
11 reactions and 11 genes.

- D-ribulose 5-phosphate(2-) -> 3,4-dihydroxy-2-butanone 4-phosphate + Formate + H+ in the cytosol. 3,4-Dihydroxy-2-butanone-4-phosphate synthase (EC 4.1.99.12), encoded by 887280.3.1444_6.peg.
- 4-(1-D-Ribitylamino)-5-aminouracil + 3,4-dihydroxy-2-butanone 4-phosphate -> 6,7-Dimethyl-8-(1-D-ribityl)lumazine + 2 H2O + phosphate in the cytosol. riboflavin synthase (EC 2.5.1.9), encoded by 887280.3.554_8.peg.
- 2 6,7-Dimethyl-8-(1-D-ribityl)lumazine -> 4-(1-D-Ribitylamino)-5-aminouracil + Riboflavin in the cytosol. riboflavin synthase (EC 2.5.1.9), encoded by 887280.3.899_10.peg.
- ATP + Riboflavin -> ADP + FMN + H+ in the cytosol. Riboflavin Kinase (EC 2.7.1.26), encoded by 887280.3.174_17_19.peg.
- ATP + FMN + H+ -> FAD + Diphosphate in the cytosol. FMN Adenylyltransferase (EC 2.7.7.2), encoded by 887280.3.174_17_19.peg.
- 2,5-Diamino-6-(ribosylamino)-4-(3H)-pyrimidinone 5-phosphate + H2O + H+ -> 5-Amino-6-(5-phosphoribosylamino)uracil + Ammonium in the cytosol. diaminohydroxyphosphoribosylaminopryrimidine deaminase (25drapp) (EC 3.5.4.26), encoded by 887280.3."1500_4.peg or 887280.3.1669_2_5".peg.
- 5-Amino-6-(5-phosphoribosylamino)uracil + H+ + NADPH -> 5-Amino-6-(5-phosphoribitylamino)uracil + NADP+ in the cytosol. 5-amino-6-(5-phosphoribosylamino)uracil reductase (EC 1.1.1.193), encoded by 887280.3.1669_2_5.peg.
- 5-Amino-6-(5-phosphoribitylamino)uracil + H2O -> 4-(1-D-Ribitylamino)-5-aminouracil + phosphate in the cytosol. pyrimidine phosphatase (EC 3.1.3.-), no gene assigned.
- GTP + 3 H2O -> 2,5-Diamino-6-hydroxy-4-(5-phosphoribosylamino)-pyrimidine + Formate + 2 H+ + Diphosphate in the cytosol. GTP cyclohydrolase II (EC 3.5.4.25), encoded by 887280.3."1388.peg or 887280.3.1444_6".peg.
- 2,5-Diamino-6-hydroxy-4-(5-phosphoribosylamino)-pyrimidine + H2O + H+ -> 5-Amino-6-(5-phosphoribosylamino)uracil + Ammonium in the cytosol. diaminohydroxyphosphoribosylaminopyrimidine deaminase (EC 3.5.4.26), encoded by CCO1_RS00605 and CCO1_RS00605.
- ATP + GTP -> AMP + Guanosine 3-diphosphate 5-triphosphate + H+ in the cytosol. GTP diphosphokinase (EC 2.7.6.5), encoded by CCO1_RS05245.

Genes: 887280.3.1669_2_5.peg, 887280.3.1444_6.peg, CCO1_RS00605, 887280.3."1500_4.peg, 887280.3.1669_2_5".peg, 887280.3.174_17_19.peg, 887280.3."1388.peg, 887280.3.1444_6".peg, CCO1_RS05245, 887280.3.554_8.peg, 887280.3.899_10.peg